# Biosynthesis of cofactors - Candidatus Methanomassiliicoccus intestinalis Issoire-Mx1
KEGG pathway mer01240
Organism: Candidatus Methanomassiliicoccus intestinalis Issoire-Mx1 (Prokaryotes > Archaea > Thermoplasmatota > Methanomassiliicoccus)
The steps and any description are KEGG's general ones. This genome's genes are matched to them by orthology.
Class: Pathway map

De novo pyrimidine biosynthesis, glutamine (+ PRPP) => UMP (module M00051, complete in this genome):
1. L-Glutamine => Carbamoyl phosphate. 2 ATP + L-Glutamine + HCO3- + H2O <=> 2 ADP + Orthophosphate + L-Glutamate + Carbamoyl phosphate (R00575, EC 6.3.5.5). Catalysed by carbamoyl-phosphate synthase large subunit: MMINT_06210; carbamoyl-phosphate synthase small subunit: MMINT_06200.
2. Carbamoyl phosphate => N-Carbamoyl-L-aspartate. Carbamoyl phosphate + L-Aspartate <=> Orthophosphate + N-Carbamoyl-L-aspartate (R01397, EC 2.1.3.2). Catalysed by aspartate carbamoyltransferase catalytic subunit: MMINT_05510; aspartate carbamoyltransferase regulatory subunit: MMINT_05500.
3. N-Carbamoyl-L-aspartate => (S)-Dihydroorotate. (S)-Dihydroorotate + H2O <=> N-Carbamoyl-L-aspartate (R01993, EC 3.5.2.3). Catalysed by dihydroorotase: MMINT_03400.
4. (S)-Dihydroorotate => Orotate. (S)-Dihydroorotate + NAD+ <=> Orotate + H+ + NADH (R01869, EC 1.3.1.14). Catalysed by dihydroorotate dehydrogenase electron transfer subunit: MMINT_08580; dihydroorotate dehydrogenase (NAD+) catalytic subunit: MMINT_08570.
5. Orotate + 5-Phospho-alpha-D-ribose 1-diphosphate => Orotidine 5'-phosphate. Orotidine 5'-phosphate + Diphosphate <=> Orotate + 5-Phospho-alpha-D-ribose 1-diphosphate (R01870, EC 2.4.2.10). Catalysed by orotate phosphoribosyltransferase: MMINT_01930.
6. Orotidine 5'-phosphate => UMP. Orotidine 5'-phosphate <=> UMP + CO2 (R00965, EC 4.1.1.23). Catalysed by orotidine-5'-phosphate decarboxylase: MMINT_19560.

Pyrimidine ribonucleotide biosynthesis, UMP => UDP/UTP,CDP/CTP (module M00052, complete in this genome):
1. UMP <=> UDP. ATP + UMP <=> ADP + UDP (R00158, EC 2.7.4.22). Catalysed by uridylate kinase: MMINT_02860.
2. UDP <=> UTP. ATP + UDP <=> ADP + UTP (R00156, EC 2.7.4.6). Catalysed by nucleoside-diphosphate kinase: MMINT_19180.
3. UTP => CTP. ATP + UTP + Ammonia <=> ADP + Orthophosphate + CTP (R00571, EC 6.3.4.2). Catalysed by CTP synthase: pyrG (MMINT_14830). Alternatively: ATP + UTP + L-Glutamine + H2O <=> ADP + Orthophosphate + CTP + L-Glutamate (R00573, EC 6.3.4.2). Catalysed by CTP synthase: pyrG.
4. CTP <=> CDP. ATP + CDP <=> ADP + CTP (R00570, EC 2.7.4.6). Catalysed by nucleoside-diphosphate kinase: MMINT_19180.

Adenine ribonucleotide biosynthesis, IMP => ADP,ATP (module M00049, complete in this genome):
1. IMP => N6-(1,2-Dicarboxyethyl)-AMP. GTP + IMP + L-Aspartate <=> GDP + Orthophosphate + N6-(1,2-Dicarboxyethyl)-AMP (R01135, EC 6.3.4.4). Catalysed by adenylosuccinate synthase: MMINT_12290.
2. N6-(1,2-Dicarboxyethyl)-AMP => AMP. N6-(1,2-Dicarboxyethyl)-AMP <=> Fumarate + AMP (R01083, EC 4.3.2.2). Catalysed by adenylosuccinate lyase: MMINT_10940.
3. AMP => ADP. ATP + AMP <=> 2 ADP (R00127, EC 2.7.4.3). Catalysed by adenylate kinase: MMINT_02950; adenylate kinase: MMINT_19030.
4. ADP => ATP. ATP + NDP <=> ADP + Nucleoside triphosphate (R00331, EC 2.7.4.6). Catalysed by nucleoside-diphosphate kinase: MMINT_19180.

C1-unit interconversion, prokaryotes (module M00140, complete in this genome):
1. Tetrahydrofolate => 5,10-Methylenetetrahydrofolate. 5,10-Methylenetetrahydrofolate + Glycine + H2O <=> Tetrahydrofolate + L-Serine (R00945, EC 2.1.2.1). Catalysed by glycine hydroxymethyltransferase: glyA (MMINT_07960).
2. 5,10-Methylenetetrahydrofolate <=> 5,10-Methenyltetrahydrofolate. 5,10-Methylenetetrahydrofolate + NADP+ <=> 5,10-Methenyltetrahydrofolate + NADPH (R01220, EC 1.5.1.5). Catalysed by methylenetetrahydrofolate dehydrogenase (NADP+) / methenyltetrahydrofolate cyclohydrolase: MMINT_16400.
3. 5,10-Methenyltetrahydrofolate <=> 10-Formyltetrahydrofolate. 5,10-Methenyltetrahydrofolate + H2O <=> 10-Formyltetrahydrofolate + H+ (R01655, EC 3.5.4.9). Catalysed by methylenetetrahydrofolate dehydrogenase (NADP+) / methenyltetrahydrofolate cyclohydrolase: MMINT_16400.
4. 10-Formyltetrahydrofolate => Tetrahydrofolate. Tetrahydrofolate + Formate + ATP <=> ADP + Orthophosphate + 10-Formyltetrahydrofolate (R00943, EC 6.3.4.3). Catalysed by formate--tetrahydrofolate ligase: MMINT_00330.

Cobalamin biosynthesis, anaerobic, uroporphyrinogen III => sirohydrochlorin => cobyrinate a,c-diamide (module M00924, partly present):
1. Uroporphyrinogen III => Precorrin 2. 2 S-Adenosyl-L-methionine + Uroporphyrinogen III <=> 2 S-Adenosyl-L-homocysteine + Precorrin 2 (R03194, EC 2.1.1.107). Catalysed by uroporphyrin-III C-methyltransferase: MMINT_17270.
2. Precorrin 2 => Sirohydrochlorin. Reaction R03947. No gene is listed for this step.
3. Sirohydrochlorin => Cobalt-sirohydrochlorin. Sirohydrochlorin + Cobalt ion <=> Cobalt-sirohydrochlorin + 2 H+ (R05807, EC 4.99.1.3). Catalysed by sirohydrochlorin cobalto/nickelchelatase: MMINT_17250.
4. Cobalt-sirohydrochlorin => Cobalt-factor III. Cobalt-sirohydrochlorin + S-Adenosyl-L-methionine <=> Cobalt-factor III + S-Adenosyl-L-homocysteine (R05808, EC 2.1.1.151). Catalysed by precorrin-2/cobalt-factor-2 C20-methyltransferase: MMINT_01790.
5. Cobalt-factor III => Cobalt-precorrin 4. S-Adenosyl-L-methionine + Cobalt-factor III + Reduced acceptor <=> S-Adenosyl-L-homocysteine + Cobalt-precorrin 4 + Acceptor (R11580, EC 2.1.1.272). Catalysed by precorrin-3B C17-methyltransferase / cobalt-factor III methyltransferase: MMINT_01770.
6. Cobalt-precorrin 4 => Cobalt-precorrin 5A. Cobalt-precorrin 4 + S-Adenosyl-L-methionine <=> Cobalt-precorrin 5A + S-Adenosyl-L-homocysteine (R05810, EC 2.1.1.271). Catalysed by precorrin-4/cobalt-precorrin-4 C11-methyltransferase: MMINT_01780.
7. Cobalt-precorrin 5A => Cobalt-precorrin 5B. Cobalt-precorrin 5A + H2O <=> Cobalt-precorrin 5B + Acetaldehyde (R07772, EC 3.7.1.12). Catalysed by cobalt-precorrin 5A hydrolase: MMINT_01810.
8. Cobalt-precorrin 5B => Cobalt-precorrin 6. Cobalt-precorrin 5B + S-Adenosyl-L-methionine <=> Cobalt-precorrin 6 + S-Adenosyl-L-homocysteine (R07773, EC 2.1.1.195). Catalysed by cobalt-precorrin-5B (C1)-methyltransferase: MMINT_01800.
9. Cobalt-precorrin 6 => Cobalt-dihydro-precorrin 6. Reaction R05812. No gene is listed for this step.
10. Cobalt-dihydro-precorrin 6 => Cobalt-precorrin 7. Cobalt-dihydro-precorrin 6 + S-Adenosyl-L-methionine <=> Cobalt-precorrin 7 + S-Adenosyl-L-homocysteine + CO2 (R07774, EC 2.1.1.196). Catalysed by precorrin-6B C5,15-methyltransferase / cobalt-precorrin-6B C5,C15-methyltransferase: MMINT_01820.
11. Cobalt-precorrin 7 => Cobalt-precorrin 8. Cobalt-precorrin 7 + S-Adenosyl-L-methionine <=> Cobalt-precorrin 8 + S-Adenosyl-L-homocysteine (R07775, EC 2.1.1.289). Catalysed by precorrin-6B C5,15-methyltransferase / cobalt-precorrin-6B C5,C15-methyltransferase: MMINT_01820.
12. Cobalt-precorrin 8 <=> Cobyrinate (R05814, EC 5.4.99.60). Catalysed by precorrin-8X/cobalt-precorrin-8 methylmutase: MMINT_01760.
13. Cobyrinate => Cob(II)yrinate a,c diamide. Cobyrinate + 2 L-Glutamine + 2 ATP + 2 H2O <=> Cob(II)yrinate a,c diamide + 2 L-Glutamate + 2 ADP + 2 Orthophosphate (R05815, EC 6.3.5.11). Catalysed by cobyrinic acid a,c-diamide synthase: MMINT_10700, MMINT_17215.

Cobalamin biosynthesis, aerobic, uroporphyrinogen III => precorrin 2 => cobyrinate a,c-diamide (module M00925, partly present):
1. Uroporphyrinogen III => Precorrin 2. Reaction R03194 (MMINT_17270), as in step 1 of module M00924.
2. Precorrin 2 => Precorrin 3A. S-Adenosyl-L-methionine + Precorrin 2 <=> S-Adenosyl-L-homocysteine + Precorrin 3A + H+ (R03948, EC 2.1.1.130). Catalysed by precorrin-2/cobalt-factor-2 C20-methyltransferase: MMINT_01790.
3. Precorrin 3A => Precorrin 3B. Reaction R05217. No gene is listed for this step.
4. Precorrin 3B => Precorrin 4. S-Adenosyl-L-methionine + Precorrin 3B <=> S-Adenosyl-L-homocysteine + Precorrin 4 (R05180, EC 2.1.1.131). Catalysed by precorrin-3B C17-methyltransferase / cobalt-factor III methyltransferase: MMINT_01770.
5. Precorrin 4 => Precorrin 5. S-Adenosyl-L-methionine + Precorrin 4 <=> S-Adenosyl-L-homocysteine + Precorrin 5 (R05181, EC 2.1.1.133). Catalysed by precorrin-4/cobalt-precorrin-4 C11-methyltransferase: MMINT_01780.
6. Precorrin 5 => Precorrin 6X. Reaction R05219. No gene is listed for this step.
7. Precorrin 6X => Precorrin 6Y. Reaction R05150. No gene is listed for this step.
8. Precorrin 6Y => Precorrin 8X. 2 S-Adenosyl-L-methionine + Precorrin 6Y <=> 2 S-Adenosyl-L-homocysteine + Precorrin 8X + CO2 (R05149, EC 2.1.1.132). Catalysed by precorrin-6B C5,15-methyltransferase / cobalt-precorrin-6B C5,C15-methyltransferase: MMINT_01820.
9. Precorrin 8X <=> Hydrogenobyrinate (R05177, EC 5.4.99.61). Catalysed by precorrin-8X/cobalt-precorrin-8 methylmutase: MMINT_01760.
10. Hydrogenobyrinate => Hydrogenobyrinate a,c diamide. Hydrogenobyrinate + 2 L-Glutamine + 2 ATP + 2 H2O <=> Hydrogenobyrinate a,c diamide + 2 Orthophosphate + 2 L-Glutamate + 2 ADP (R05224, EC 6.3.5.9). Catalysed by cobyrinic acid a,c-diamide synthase: MMINT_10700, MMINT_17215.
11. Hydrogenobyrinate a,c diamide => Cob(II)yrinate a,c diamide. Hydrogenobyrinate a,c diamide + Cobalt ion + ATP + H2O <=> Cob(II)yrinate a,c diamide + Orthophosphate + ADP + H+ (R05227, EC 6.6.1.2). Catalysed by cobaltochelatase CobN: cobN (MMINT_06740), MMINT_12020.

Heme biosynthesis, plants and bacteria, glutamate => heme (module M00121, partly present):
1. L-Glutamate => L-Glutamyl-tRNA(Glu). tRNA(Glu) + L-Glutamate + ATP <=> L-Glutamyl-tRNA(Glu) + Diphosphate + AMP (R05578, EC 6.1.1.17). Catalysed by glutamyl-tRNA synthetase: gltX (MMINT_12410).
2. L-Glutamyl-tRNA(Glu) => (S)-4-Amino-5-oxopentanoate. Reaction R04109. No gene is listed for this step.
3. (S)-4-Amino-5-oxopentanoate => 5-Aminolevulinate. 5-Aminolevulinate <=> (S)-4-Amino-5-oxopentanoate (R02272, EC 5.4.3.8). Catalysed by glutamate-1-semialdehyde 2,1-aminomutase: MMINT_17290.
4. 5-Aminolevulinate => Porphobilinogen. 2 5-Aminolevulinate <=> Porphobilinogen + 2 H2O (R00036, EC 4.2.1.24). Catalysed by porphobilinogen synthase: MMINT_17300.
5. Porphobilinogen => Hydroxymethylbilane. 4 Porphobilinogen + H2O <=> Hydroxymethylbilane + 4 Ammonia (R00084, EC 2.5.1.61). Catalysed by hydroxymethylbilane synthase: hemC (MMINT_17280).
6. Hydroxymethylbilane => Uroporphyrinogen III. Hydroxymethylbilane <=> Uroporphyrinogen III + H2O (R03165, EC 4.2.1.75). Catalysed by uroporphyrinogen-III synthase: hemD (MMINT_17260).
7. Uroporphyrinogen III => Coproporphyrinogen III. Uroporphyrinogen III <=> Coproporphyrinogen III + 4 CO2 (R03197, EC 4.1.1.37). Catalysed by uroporphyrinogen decarboxylase: MMINT_05060, MMINT_05070, MMINT_10570.
8. Coproporphyrinogen III => Protoporphyrinogen IX. Reaction R03220 or R06895. No gene is listed for this step.
9. Protoporphyrinogen IX => Protoporphyrin. Reaction R03222 or R09489 or R12605. No gene is listed for this step.
10. Protoporphyrin => Heme. Reaction R00310. No gene is listed for this step.

Thiamine biosynthesis, prokaryotes, AIR (+ DXP/tyrosine) => TMP/TPP (module M00127, partly present):
1. Sulfur-carrier protein => Adenylyl-[sulfur-carrier protein]. Reaction R07459. No gene is listed for this step.
2. Adenylyl-[sulfur-carrier protein] => Thiocarboxy-[sulfur-carrier protein]. [Enzyme]-S-sulfanylcysteine + Adenylyl-[sulfur-carrier protein] + Reduced acceptor <=> AMP + Thiocarboxy-[sulfur-carrier protein] + [Enzyme]-cysteine + Acceptor (R07461, EC 2.8.1.4). Catalysed by tRNA uracil 4-sulfurtransferase: MMINT_02160, MMINT_15990.
3. New starting compound: L-Tyrosine => Iminoglycine. Reaction R10246. No gene is listed for this step.
4. 1-Deoxy-D-xylulose 5-phosphate + Iminoglycine + Thiocarboxy-[sulfur-carrier protein] => 2-[(2R,5Z)-2-Carboxy-4-methylthiazol-5(2H)-ylidene]ethyl phosphate. Reaction R10247. No gene is listed for this step.
5. 2-[(2R,5Z)-2-Carboxy-4-methylthiazol-5(2H)-ylidene]ethyl phosphate => 2-(2-Carboxy-4-methylthiazol-5-yl)ethyl phosphate. Reaction R09977. No gene is listed for this step.
6. New starting compound: Aminoimidazole ribotide => 4-Amino-2-methyl-5-(phosphooxymethyl)pyrimidine. Aminoimidazole ribotide + S-Adenosyl-L-methionine <=> 4-Amino-2-methyl-5-(phosphooxymethyl)pyrimidine + 5'-Deoxyadenosine + L-Methionine + Formate + CO (R03472, EC 4.1.99.17). Catalysed by phosphomethylpyrimidine synthase: MMINT_18870.
7. 4-Amino-2-methyl-5-(phosphooxymethyl)pyrimidine => 4-Amino-5-hydroxymethyl-2-methylpyrimidine diphosphate. ATP + 4-Amino-2-methyl-5-(phosphooxymethyl)pyrimidine <=> ADP + 4-Amino-5-hydroxymethyl-2-methylpyrimidine diphosphate (R04509, EC 2.7.4.7). Catalysed by hydroxymethylpyrimidine kinase / phosphomethylpyrimidine kinase / thiamine-phosphate diphosphorylase: MMINT_13690.
8. 4-Amino-5-hydroxymethyl-2-methylpyrimidine diphosphate + 2-(2-Carboxy-4-methylthiazol-5-yl)ethyl phosphate => Thiamin monophosphate. 4-Amino-5-hydroxymethyl-2-methylpyrimidine diphosphate + 2-(2-Carboxy-4-methylthiazol-5-yl)ethyl phosphate <=> Thiamin monophosphate + Diphosphate + CO2 (R10712, EC 2.5.1.3). Catalysed by thiamine-phosphate pyrophosphorylase: MMINT_12500, MMINT_17430; hydroxymethylpyrimidine kinase / phosphomethylpyrimidine kinase / thiamine-phosphate diphosphorylase: MMINT_13690.
9. Thiamin monophosphate => Thiamin diphosphate. ATP + Thiamin monophosphate <=> ADP + Thiamin diphosphate (R00617, EC 2.7.4.16). Catalysed by thiamine-monophosphate kinase: MMINT_02450.

NAD biosynthesis, aspartate => quinolinate => NAD (module M00115, partly present):
1. L-Aspartate => Iminoaspartate. L-Aspartate + NAD+ <=> Iminoaspartate + NADH + H+ (R07410, EC 1.4.1.21). Catalysed by aspartate dehydrogenase: MMINT_14910. Alternatively: L-Aspartate + NADP+ <=> Iminoaspartate + NADPH + H+ (R07407, EC 1.4.1.21). Catalysed by aspartate dehydrogenase: MMINT_14910.
2. Iminoaspartate => Quinolinate. Quinolinate + 2 H2O + Orthophosphate <=> Iminoaspartate + Glycerone phosphate (R04292, EC 2.5.1.72). Catalysed by quinolinate synthase: MMINT_12200.
3. Quinolinate => Nicotinate D-ribonucleotide. Nicotinate D-ribonucleotide + Diphosphate + CO2 <=> Quinolinate + 5-Phospho-alpha-D-ribose 1-diphosphate (R03348, EC 2.4.2.19). Catalysed by nicotinate-nucleotide pyrophosphorylase (carboxylating): MMINT_17820.
4. Nicotinate D-ribonucleotide => Deamino-NAD+. Reaction R03005. No gene is listed for this step.
5. Deamino-NAD+ => NAD+. ATP + Deamino-NAD+ + Ammonia <=> AMP + Diphosphate + NAD+ (R00189, EC 6.3.1.5). Catalysed by NAD+ synthase: MMINT_14860.

Riboflavin biosynthesis, fungi, GTP => riboflavin/FMN/FAD (module M00911, partly present):
1. GTP => 2,5-Diamino-6-(5-phospho-D-ribosylamino)pyrimidin-4(3H)-one. Reaction R00425. No gene is listed for this step.
2. 2,5-Diamino-6-(5-phospho-D-ribosylamino)pyrimidin-4(3H)-one => 2,5-Diamino-6-(5-phospho-D-ribitylamino)pyrimidin-4(3H)-one. 2,5-Diamino-6-(5-phospho-D-ribosylamino)pyrimidin-4(3H)-one + NADH + H+ <=> 2,5-Diamino-6-(5-phospho-D-ribitylamino)pyrimidin-4(3H)-one + NAD+ (R09375, EC 1.1.1.302). Catalysed by 2,5-diamino-6-(ribosylamino)-4(3H)-pyrimidinone 5'-phosphate reductase: MMINT_16300. Alternatively: 2,5-Diamino-6-(5-phospho-D-ribosylamino)pyrimidin-4(3H)-one + NADPH + H+ <=> 2,5-Diamino-6-(5-phospho-D-ribitylamino)pyrimidin-4(3H)-one + NADP+ (R09376, EC 1.1.1.302). Catalysed by 2,5-diamino-6-(ribosylamino)-4(3H)-pyrimidinone 5'-phosphate reductase: MMINT_16300.
3. 2,5-Diamino-6-(5-phospho-D-ribitylamino)pyrimidin-4(3H)-one => 5-Amino-6-(5'-phospho-D-ribitylamino)uracil. Reaction R09377. No gene is listed for this step.
4. 5-Amino-6-(5'-phospho-D-ribitylamino)uracil => 5-Amino-6-(1-D-ribitylamino)uracil. Reaction R07280. No gene is listed for this step.
5. New starting compound: D-Ribulose 5-phosphate => L-3,4-Dihydroxybutan-2-one 4-phosphate. D-Ribulose 5-phosphate <=> L-3,4-Dihydroxybutan-2-one 4-phosphate + Formate (R07281, EC 4.1.99.12). Catalysed by 3,4-dihydroxy 2-butanone 4-phosphate synthase: MMINT_07940.
6. 5-Amino-6-(1-D-ribitylamino)uracil + L-3,4-Dihydroxybutan-2-one 4-phosphate => 6,7-Dimethyl-8-(D-ribityl)lumazine. 5-Amino-6-(1-D-ribitylamino)uracil + L-3,4-Dihydroxybutan-2-one 4-phosphate <=> 6,7-Dimethyl-8-(D-ribityl)lumazine + 2 H2O + Orthophosphate (R04457, EC 2.5.1.78). Catalysed by 6,7-dimethyl-8-ribityllumazine synthase: ribH (MMINT_07910).
7. 6,7-Dimethyl-8-(D-ribityl)lumazine => Riboflavin. 2 6,7-Dimethyl-8-(D-ribityl)lumazine <=> Riboflavin + 5-Amino-6-(1-D-ribitylamino)uracil (R00066, EC 2.5.1.9). Catalysed by riboflavin synthase: MMINT_07920.
8. Riboflavin => FMN. Reaction R00549. No gene is listed for this step.
9. FMN => FAD. Reaction R00161. No gene is listed for this step.

Coenzyme A biosynthesis, archaea, 2-oxoisovalerate => 4-phosphopantoate => CoA (module M00914, partly present):
1. 3-Methyl-2-oxobutanoic acid => 2-Dehydropantoate. Reaction R01226. No gene is listed for this step.
2. 2-Dehydropantoate => (R)-Pantoate. (R)-Pantoate + NADP+ <=> 2-Dehydropantoate + NADPH + H+ (R02472, EC 1.1.1.169). Catalysed by 2-dehydropantoate 2-reductase: MMINT_02410.
3. (R)-Pantoate => (R)-4-Phosphopantoate. ATP + (R)-Pantoate <=> ADP + (R)-4-Phosphopantoate (R09378, EC 2.7.1.169). Catalysed by pantoate kinase: MMINT_18570.
4. (R)-4-Phosphopantoate => D-4'-Phosphopantothenate. ATP + (R)-4-Phosphopantoate + beta-Alanine <=> AMP + Diphosphate + D-4'-Phosphopantothenate (R09379, EC 6.3.2.36). Catalysed by 4-phosphopantoate---beta-alanine ligase: MMINT_02640.
5. D-4'-Phosphopantothenate => (R)-4'-Phosphopantothenoyl-L-cysteine. CTP + D-4'-Phosphopantothenate + L-Cysteine <=> CMP + Diphosphate + (R)-4'-Phosphopantothenoyl-L-cysteine (R04231, EC 6.3.2.5). Catalysed by phosphopantothenoylcysteine decarboxylase / phosphopantothenate---cysteine ligase: MMINT_18580.
6. (R)-4'-Phosphopantothenoyl-L-cysteine => Pantetheine 4'-phosphate. (R)-4'-Phosphopantothenoyl-L-cysteine <=> Pantetheine 4'-phosphate + CO2 (R03269, EC 4.1.1.36). Catalysed by phosphopantothenoylcysteine decarboxylase / phosphopantothenate---cysteine ligase: MMINT_18580.
7. Pantetheine 4'-phosphate => Dephospho-CoA. Reaction R03035. No gene is listed for this step.
8. Dephospho-CoA => CoA. GTP + Dephospho-CoA <=> GDP + CoA (R12608, EC 2.7.1.237). Catalysed by GTP-dependent dephospho-CoA kinase: MMINT_07120.

Pantothenate biosynthesis, valine/L-aspartate => pantothenate (module M00119, partly present):
1. L-Valine <=> 3-Methyl-2-oxobutanoic acid. L-Valine + 2-Oxoglutarate <=> 3-Methyl-2-oxobutanoic acid + L-Glutamate (R01214, EC 2.6.1.42). Catalysed by branched-chain amino acid aminotransferase: MMINT_00560, MMINT_14310.
2. 3-Methyl-2-oxobutanoic acid => 2-Dehydropantoate. Reaction R01226. No gene is listed for this step.
3. 2-Dehydropantoate => (R)-Pantoate. Reaction R02472 (MMINT_02410), as in step 2 of module M00914.
4. New starting compound: L-Aspartate => beta-Alanine. L-Aspartate <=> beta-Alanine + CO2 (R00489, EC 4.1.1.11). Catalysed by aspartate 1-decarboxylase: MMINT_14195.
5. (R)-Pantoate + beta-Alanine => Pantothenate. Reaction R02473. No gene is listed for this step.

Coenzyme F430 biosynthesis, sirohydrochlorin => coenzyme F430 (module M00836, partly present):
1. Sirohydrochlorin => Nickel-sirohydrochlorin. Sirohydrochlorin + Nickel(2+) <=> Nickel-sirohydrochlorin + 2 H+ (R11626, EC 4.99.1.11). Catalysed by sirohydrochlorin cobalto/nickelchelatase: MMINT_17250.
2. Nickel-sirohydrochlorin => Nickel-sirohydrochlorin a,c-diamide. Reaction R11627. No gene is listed for this step.
3. Nickel-sirohydrochlorin a,c-diamide => 15,17(3)-Seco-F430-17(3)-acid. ATP + Nickel-sirohydrochlorin a,c-diamide + 3 Reduced acceptor + H2O <=> ADP + Orthophosphate + 15,17(3)-Seco-F430-17(3)-acid + 3 Acceptor (R11628, EC 6.3.3.7). Catalysed by Ni-sirohydrochlorin a,c-diamide reductive cyclase subunit CfbC: MMINT_17220; Ni-sirohydrochlorin a,c-diamide reductive cyclase subunit CfbD: MMINT_17230.
4. 15,17(3)-Seco-F430-17(3)-acid => Coenzyme F430. 15,17(3)-Seco-F430-17(3)-acid + ATP <=> Coenzyme F430 + ADP + Orthophosphate (R11629, EC 6.4.1.9). Catalysed by coenzyme F430 synthetase: MMINT_17240.

Further reactions:
* 1,4-Dihydroxy-2-naphthoate + all-trans-Polyprenyl diphosphate => Demethylmenaquinol. all-trans-Polyprenyl diphosphate + 1,4-Dihydroxy-2-naphthoate <=> Demethylmenaquinol + Diphosphate + CO2 (R10757, EC 2.5.1.74). Catalysed by 1,4-dihydroxy-2-naphthoate polyprenyltransferase: MMINT_07430, MMINT_10730.
* Demethylmenaquinol => Menaquinol. Demethylmenaquinol + S-Adenosyl-L-methionine <=> Menaquinol + S-Adenosyl-L-homocysteine (R09736, EC 2.1.1.163). Catalysed by demethylmenaquinone methyltransferase / 2-methoxy-6-polyprenyl-1,4-benzoquinol methylase: ubiE (MMINT_10740).
* 4-Hydroxy-3-polyprenylbenzoate => 2-Polyprenylphenol. 2-Polyprenylphenol + CO2 <=> 4-Hydroxy-3-polyprenylbenzoate (R04985, EC 4.1.1.98). Catalysed by flavin prenyltransferase: MMINT_11460.
* 2-Methoxy-6-all-trans-polyprenyl-1,4-benzoquinol => 5-Methoxy-2-methyl-3-(all-trans-polyprenyl)benzene-1,4-diol. S-Adenosyl-L-methionine + 2-Methoxy-6-all-trans-polyprenyl-1,4-benzoquinol <=> S-Adenosyl-L-homocysteine + 5-Methoxy-2-methyl-3-(all-trans-polyprenyl)benzene-1,4-diol (R09737, EC 2.1.1.201). Catalysed by demethylmenaquinone methyltransferase / 2-methoxy-6-polyprenyl-1,4-benzoquinol methylase: ubiE.
* Adenosyl cobyrinate a,c diamide => Adenosyl cobyrinate hexaamide. Adenosyl cobyrinate a,c diamide + 4 L-Glutamine + 4 ATP + 4 H2O <=> Adenosyl cobyrinate hexaamide + 4 L-Glutamate + 4 Orthophosphate + 4 ADP (R05225, EC 6.3.5.10). Catalysed by adenosylcobyric acid synthase: MMINT_08250, MMINT_08260.
* Adenosyl cobyrinate hexaamide => Adenosyl cobinamide. ATP + Adenosyl cobyrinate hexaamide + (R)-1-Aminopropan-2-ol <=> ADP + Orthophosphate + Adenosyl cobinamide (R07302, EC 6.3.1.10). Catalysed by adenosylcobinamide-phosphate synthase: MMINT_06180.
* Adenosyl cobyrinate hexaamide => Adenosyl cobinamide phosphate. Adenosyl cobyrinate hexaamide + D-1-Aminopropan-2-ol O-phosphate + ATP <=> Adenosyl cobinamide phosphate + ADP + Orthophosphate (R06529, EC 6.3.1.10). Catalysed by adenosylcobinamide-phosphate synthase: MMINT_06180.
* Adenosine-GDP-cobinamide + alpha-Ribazole => Cobamide coenzyme. Cobamide coenzyme + GMP <=> Adenosine-GDP-cobinamide + alpha-Ribazole (R05223, EC 2.7.8.26). Catalysed by adenosylcobinamide-GDP ribazoletransferase: MMINT_06160.
* D-Mannose 1-phosphate => GDP-mannose. GTP + D-Mannose 1-phosphate <=> Diphosphate + GDP-mannose (R00885, EC 2.7.7.13). Catalysed by mannose-1-phosphate guanylyltransferase: MMINT_00480, MMINT_16470.
* 6-(Hydroxymethyl)-7,8-dihydropterin => Dihydropteroate. 6-(Hydroxymethyl)-7,8-dihydropterin + 4-Aminobenzoate <=> Dihydropteroate + H2O (R03066, EC 2.5.1.15). Catalysed by dihydropteroate synthase: MMINT_02480.
* 6-Hydroxymethyl-7,8-dihydropterin diphosphate => Dihydropteroate. 6-Hydroxymethyl-7,8-dihydropterin diphosphate + 4-Aminobenzoate <=> Diphosphate + Dihydropteroate (R03067, EC 2.5.1.15). Catalysed by dihydropteroate synthase: MMINT_02480.
* Dihydropteroate => Dihydrofolate. ATP + Dihydropteroate + L-Glutamate <=> ADP + Orthophosphate + Dihydrofolate (R02237, EC 6.3.2.12, 6.3.2.17). Catalysed by dihydrofolate synthase / folylpolyglutamate synthase: MMINT_08210.
* 3-Sulfopyruvate => Sulfoacetaldehyde. 3-Sulfopyruvate <=> Sulfoacetaldehyde + CO2 (R05774, EC 4.1.1.79). Catalysed by sulfopyruvate decarboxylase subunit alpha: MMINT_18030; sulfopyruvate decarboxylase subunit beta: MMINT_18040.
* 12,18-Didecarboxysiroheme <=> Fe-coproporphyrin III (R12001). Catalysed by Fe-coproporphyrin III synthase: MMINT_07410.
* D-Ribose 5-phosphate + D-Glyceraldehyde 3-phosphate + L-Glutamine => Pyridoxal phosphate. D-Ribose 5-phosphate + D-Glyceraldehyde 3-phosphate + L-Glutamine <=> Pyridoxal phosphate + L-Glutamate + 3 H2O + Orthophosphate (R10089, EC 4.3.3.6). Catalysed by pyridoxal 5'-phosphate synthase pdxS subunit: MMINT_01700; pyridoxal 5'-phosphate synthase pdxT subunit: MMINT_05990.
* 7,8-Dihydroneopterin 3'-triphosphate => 6-Pyruvoyltetrahydropterin. 7,8-Dihydroneopterin 3'-triphosphate <=> 6-Pyruvoyltetrahydropterin + Triphosphate (R04286, EC 4.2.3.12). Catalysed by 6-pyruvoyltetrahydropterin/6-carboxytetrahydropterin synthase: MMINT_13290.
* 4-Methyl-5-(2-phosphooxyethyl)thiazole + 4-Amino-5-hydroxymethyl-2-methylpyrimidine diphosphate => Thiamin monophosphate. 4-Amino-5-hydroxymethyl-2-methylpyrimidine diphosphate + 4-Methyl-5-(2-phosphooxyethyl)thiazole <=> Diphosphate + Thiamin monophosphate (R03223, EC 2.5.1.3). Catalysed by thiamine-phosphate pyrophosphorylase: MMINT_12500, MMINT_17430; hydroxymethylpyrimidine kinase / phosphomethylpyrimidine kinase / thiamine-phosphate diphosphorylase: MMINT_13690.
* NAD+ => NADP+. ATP + NAD+ <=> ADP + NADP+ (R00104, EC 2.7.1.23). Catalysed by NAD+ kinase: MMINT_02690.
* Tetrahydrofolate <=> THF-L-glutamate. ATP + Tetrahydrofolate + L-Glutamate <=> ADP + Orthophosphate + THF-L-glutamate (R00942, EC 6.3.2.17). Catalysed by dihydrofolate synthase / folylpolyglutamate synthase: MMINT_08210.
* 4-Amino-5-hydroxymethyl-2-methylpyrimidine => 4-Amino-2-methyl-5-(phosphooxymethyl)pyrimidine. ATP + 4-Amino-5-hydroxymethyl-2-methylpyrimidine <=> ADP + 4-Amino-2-methyl-5-(phosphooxymethyl)pyrimidine (R03471, EC 2.7.1.49). Catalysed by hydroxymethylpyrimidine kinase / phosphomethylpyrimidine kinase / thiamine-phosphate diphosphorylase: MMINT_13690.
* 5-(2-Hydroxyethyl)-4-methylthiazole => 4-Methyl-5-(2-phosphooxyethyl)thiazole. ATP + 5-(2-Hydroxyethyl)-4-methylthiazole <=> ADP + 4-Methyl-5-(2-phosphooxyethyl)thiazole (R04448, EC 2.7.1.50). Catalysed by hydroxyethylthiazole kinase: MMINT_12510, MMINT_17420.
* L-Methionine => S-Adenosyl-L-methionine. Orthophosphate + Diphosphate + S-Adenosyl-L-methionine <=> ATP + L-Methionine + H2O (R00177, EC 2.5.1.6). Catalysed by S-adenosylmethionine synthetase: MMINT_07810.
* Nicotinamide => Nicotinate. Nicotinamide + H2O <=> Nicotinate + Ammonia (R01268, EC 3.5.1.19). Catalysed by nicotinamidase/pyrazinamidase: MMINT_03060.
* Nicotinate => Nicotinate D-ribonucleotide. Nicotinate D-ribonucleotide + Diphosphate + ADP + Orthophosphate <=> Nicotinate + 5-Phospho-alpha-D-ribose 1-diphosphate + ATP + H2O + H+ (R01724, EC 6.3.4.21). Catalysed by nicotinate phosphoribosyltransferase: MMINT_08070.
* L-Cysteine => [Enzyme]-S-sulfanylcysteine. [Enzyme]-cysteine + L-Cysteine <=> [Enzyme]-S-sulfanylcysteine + L-Alanine (R07460, EC 2.8.1.7). Catalysed by cysteine desulfurase: MMINT_08550.
* Octanoic acid => [Lipoyl-carrier protein E2]-N6-octanoyl-L-lysine. ATP + Octanoic acid + Lipoyl-carrier protein E2 <=> [Lipoyl-carrier protein E2]-N6-octanoyl-L-lysine + AMP + Diphosphate (R12429, EC 6.3.1.20). Catalysed by lipoate---protein ligase: MMINT_02900.
* THF-polyglutamate <=> THF-polyglutamate. ATP + THF-polyglutamate(n) + L-Glutamate <=> ADP + Orthophosphate + THF-polyglutamate(n+1) (R04241, EC 6.3.2.17). Catalysed by dihydrofolate synthase / folylpolyglutamate synthase: MMINT_08210.

Modules complete in this genome:
* Adenine ribonucleotide biosynthesis, IMP => ADP,ATP (M00049)
* De novo pyrimidine biosynthesis, glutamine (+ PRPP) => UMP (M00051)
* Pyrimidine ribonucleotide biosynthesis, UMP => UDP/UTP,CDP/CTP (M00052)
* C1-unit interconversion, prokaryotes (M00140)
* Pyridoxal phosphate biosynthesis, R5P + glyceraldehyde-3P + glutamine => pyridoxal-P (M00916)
